Plant polysaccharide degradation in Klebsiella pneumoniae subsp pneumoniae KPNIH19
Subsystem of AGORA2 Klebsiella pneumoniae subsp pneumoniae KPNIH19, a genome-scale metabolic model of Klebsiella pneumoniae subsp pneumoniae KPNIH19, version 2.01. It holds 10 reactions and 9 genes.
Reactions are grouped by the subsystem they have in other AGORA2 strains.

1. UDP-apiose:apigenin 7-O-beta-D-glucoside 2-O-beta-D-apiofuranosyltransferase (ABGAFT)
   Apigenin 7-O-beta-D-glucoside + UDP-apiose <-> Apigenin 7-O-[beta-D-apiosyl-(1->2)-beta-D-glucoside] + H+ + UDP  (cytoplasm)
   Genes: KPNIH19_RS25795

2. arabinotriose arabinosidase, periplasmatic (ARABASE3epp)
   Arabinotriose + 2 H2O -> 3 L-arabinose  (periplasm)

3. ATP:L-arabinose 1-phosphotransferase (ARABPT)
   L-arabinose + ATP <-> ADP + beta-L-Arabinose 1-phosphate  (cytoplasm)
   Genes: KPNIH19_RS14030 or WP_002882885.1

4. a-galactosidase (stachyose) (STYSGH), EC 3.2.1.22
   H2O + Stachyose <-> D-Galactose + Raffinose  (cytoplasm)
   Genes: KPNIH19_RS14075 or KPNIH19_RS17045 or WP_004151861.1
   MetaNetX MNXR35877

5. Raffinose galactohydrolase (RAFGH), EC 3.2.1.22
   H2O + Raffinose -> D-Galactose + Sucrose  (cytoplasm)
   Genes: KPNIH19_RS17045 or WP_004151861.1 or KPNIH19_RS14075
   MetaNetX MNXR32322

6. sucrose hydrolyzing enzyme (SUCR), EC 3.2.1.26
   H2O + Sucrose -> D-Fructose + D-glucose  (cytoplasm)
   MetaNetX MNXR93687

7. raffinose hydrolyzing enzyme (RAFH), EC 3.2.1.26
   H2O + Raffinose -> D-Fructose + Melibiose  (cytoplasm)
   MetaNetX MNXR84097

8. a-galactosidase (melibiose) (GALS3), EC 3.2.1.22
   H2O + Melibiose -> D-Galactose + D-glucose  (cytoplasm)
   Genes: WP_004151861.1 or KPNIH19_RS17045 or KPNIH19_RS14075
   MetaNetX MNXR93706

9. Vicianin hydrolase (VCNH)
   Benzaldehyde cyanohydrin + Vicianose <-> H2O + (R)-Vicianin  (cytoplasm)
   Genes: KPNIH19_RS05260 or KPNIH19_RS09055 or KPNIH19_RS06455

10. Xylotetraose degradation (XYLOTTR_DEG)
   4 H2O + Xylooligosaccharide, xylotetraose -> 4 aldehydo-D-xylose  (cytoplasm)